pentose phosphate pathway (oxidative branch) I in an organism or community that the file does not name
Subsystem of L_lactis_NZ9000 (DriesClose/Validation-PaRMMoSaHN), a genome-scale metabolic model of an organism or community that the file does not name. It holds 6 reactions and 3 genes.

reaction | equation | compartment | EC | gene rule | PMID
D-glucose-6-phosphate:NADP+ 1-oxidoreductase | NADP + D-glucose-6-phosphate ⇌ H+ + NADPH + 6-phospho-D-glucono-1-5-lactone | cytosol | 1.1.1.49 | KDHFCO_13005 | -
6-Phospho-D-glucono-1,5-lactone lactonohydrolase | H2O + 6-phospho-D-glucono-1-5-lactone → H+ + 6-Phospho-D-gluconate | cytosol | 3.1.1.31 | KDHFCO_12635 | -
6-Phospho-D-gluconate:NADP+ 2-oxidoreductase (decarboxylating) | NADP + 6-Phospho-D-gluconate → CO2 + NADPH + D-Ribulose5-phosphate | cytosol | 1.1.1.44 | KDHFCO_03105 | -
rxn11040 | NAD + 6-Phospho-D-gluconate → CO2 + NADH + D-Ribulose5-phosphate | cytosol | 1.1.1.44 | KDHFCO_03105 | -
beta-D-Glucose-6-phosphate:NADP+ 1-oxoreductase | NADP + beta-D-Glucose 6-phosphate ⇌ H+ + NADPH + 6-phospho-D-glucono-1-5-lactone | cytosol | 1.1.1.49 | KDHFCO_13005 | -
D-glucose-6-phosphate:NADP+ 1-oxidoreductase | NADP + 6-O-phosphonato-alpha-D-glucopyranose ⇌ H+ + NADPH + 6-phospho-D-glucono-1-5-lactone | cytosol | 1.1.1.49 | KDHFCO_13005 | -

Genes: KDHFCO_13005, KDHFCO_03105, KDHFCO_12635